Valine, leucine and isoleucine biosynthesis in Agarivorans gilvus
Subsystem of KBase model GCF_001420915.1, a genome-scale metabolic model of Agarivorans gilvus. It holds 9 reactions and 8 genes.
The model file names no subsystems; reactions are grouped by the subsystem or pathway that their identifiers have in BiGG, VMH, KEGG or MetaCyc, so a group may be only a fragment of its pathway.

1. (S)-2-Aceto-2-hydroxybutanoate:NADP+ oxidoreductase (isomerizing) (rxn03436_c0), EC 1.1.1.86, 5.4.99.3
   2-Aceto-2-hydroxybutanoate ⇌ (R)-3-Hydroxy-3-methyl-2-oxopentanoate  (cytosol)
   Genes: AR383_RS10455

2. (R)-2,3-Dihydroxy-3-methylpentanoate:NADP+ oxidoreductase (isomerizing) (rxn03435_c0), EC 1.1.1.86
   NADP + 2,3-Dihydroxy-3-methylvalerate ⇌ NADPH + H+ + (R)-3-Hydroxy-3-methyl-2-oxopentanoate  (cytosol)
   Genes: AR383_RS10455

3. L-Valine:pyruvate aminotransferase (rxn00904_c0), EC 2.6.1.66
   Pyruvate + L-Valine ⇌ L-Alanine + 3-Methyl-2-oxobutanoate  (cytosol)
   Genes: AR383_RS12845

4. acetyl-CoA:3-methyl-2-oxobutanoate C-acetyltransferase (thioester-hydrolysing, carboxymethyl-forming) (rxn00902_c0), EC 2.3.3.13, 4.1.3.12
   H2O + Acetyl-CoA + 3-Methyl-2-oxobutanoate → CoA + H+ + 2-Isopropylmalate  (cytosol)
   Genes: AR383_RS09220 and AR383_RS15380

5. 2-Isopropylmalate hydro-lyase (rxn02789_c0), EC 4.2.1.33
   2-Isopropylmalate ⇌ H2O + 2-Isopropylmaleate  (cytosol)
   Genes: AR383_RS00775 or AR383_RS00780 or (AR383_RS00775 and AR383_RS00780)

6. 3-Isopropylmalate hydro-lyase (rxn02811_c0), EC 4.2.1.33
   3-Isopropylmalate ⇌ H2O + 2-Isopropylmaleate  (cytosol)
   Genes: AR383_RS00775 or AR383_RS00780 or (AR383_RS00775 and AR383_RS00780)

7. 3-Isopropylmalate:NAD+ oxidoreductase (rxn03062_c0), EC 1.1.1.85
   NAD + 3-Isopropylmalate ⇌ NADH + H+ + 2-isopropyl-3-oxosuccinate  (cytosol)
   Genes: AR383_RS04185

8. (R)-2,3-Dihydroxy-3-methylpentanoate hydro-lyase (rxn03437_c0), EC 4.2.1.9
   2,3-Dihydroxy-3-methylvalerate → H2O + 3MOP  (cytosol)
   Genes: AR383_RS10270

9. (R)-2,3-Dihydroxy-3-methylbutanoate:NADP+ oxidoreductase (isomerizing) (rxn03068_c0), EC 1.1.1.86
   NADP + 2,3-Dihydroxy-isovalerate ⇌ NADPH + H+ + 2-Oxo-3-hydroxyisovalerate  (cytosol)
   Genes: AR383_RS10455

Genes: AR383_RS09220, AR383_RS15380, AR383_RS10455, AR383_RS12845, AR383_RS00775, AR383_RS00780, AR383_RS04185, AR383_RS10270